AGORA2 Enterococcus faecalis TX0411: genome-scale metabolic model of Enterococcus faecalis TX0411 (version 2.01)
AGORA2 reconstructs the metabolism of human-associated microbes: drafts from KBase/ModelSEED refined with the DEMETER pipeline (Heinken et al. 2023, PMID 36658342).

The model has 1594 reactions, 1508 metabolites and 1201 genes. Metabolites by compartment: cytosol 1334, extracellular space 174.

Subsystems (reactions, genes):
- Exchange/demand reaction: 188, 137
- Transport, extracellular: 177, 208
- Glycerophospholipid metabolism: 175, 62
- Fatty acid synthesis: 117, 7
- Nucleotide interconversion: 73, 53
- Cell wall biosynthesis: 67, 50
- Glycolysis/gluconeogenesis: 35, 70
- Xenobiotics metabolism: 33, 33
- Pentose phosphate pathway: 28, 37
- Folate metabolism: 27, 30
- Ubiquinone and other terpenoid-quinone biosynthesis: 25, 12
- Pyruvate metabolism: 24, 45
- Arginine and proline metabolism: 24, 41
- Pyrimidine synthesis: 22, 18
- Purine catabolism: 21, 28
- Fructose and mannose metabolism: 21, 34
- Pyrimidine catabolism: 20, 23
- Valine, leucine, and isoleucine metabolism: 19, 12
- Methionine and cysteine metabolism: 19, 33
- Flavonoid, isoflavonoid, and polyphenol metabolism: 19, 23
- Peptide metabolism: 18, 2
- Pentose and glucuronate interconversions: 17, 24
- Aminosugar metabolism: 17, 27
- Reactions with no subsystem: 16, 17
- Galactose metabolism: 14, 25
- Glycine, serine, alanine, and threonine metabolism: 14, 19
- NAD metabolism: 14, 17
- Miscellaneous: 13, 21
- Starch and sucrose metabolism: 13, 21
- Phenylalanine metabolism: 13, 17
- CoA synthesis: 12, 15
- Vitamin B12 metabolism: 12, 2
- Lysine metabolism: 11, 15
- Inositol phosphate metabolism: 11, 15
- Purine synthesis: 11, 14
- Terpenoid backbone biosynthesis: 11, 13
- Thiamine metabolism: 11, 20
- Propanoate metabolism: 9, 15
- Glutamate metabolism: 9, 12
- Alanine and aspartate metabolism: 8, 9
- Vitamin B2 metabolism: 8, 12
- Tyrosine metabolism: 7, 12
- Vitamin B6 metabolism: 7, 10
- Plant polysaccharide degradation: 7, 5
- Heme synthesis: 7, 2
- Squalene and cholesterol synthesis: 7, 14
- Glyoxylate and dicarboxylate metabolism: 6, 8
- Tryptophan metabolism: 6, 5
- Beta-alanine metabolism: 6, 12
- Sulfur metabolism: 6, 16
- Sphingolipid metabolism: 6, 11
- Drug metabolism: 6, 7
- Glutathione metabolism: 6, 8
- Urea cycle: 6, 9
- Fatty acid oxidation: 5, 10
- N-glycan degradation: 5, 9
- Ascorbate and aldarate metabolism: 5, 7
- Vitamin A metabolism: 5, 9
- Citric acid cycle: 5, 8
- Nucleotide sugar metabolism: 5, 12
- O-glycan degradation: 5, 6
- Selenoamino acid metabolism: 5, 9
- Butanoate metabolism: 4, 5
- Nucleotide salvage pathway: 4, 7
- Cholesterol metabolism: 4, 5
- Histidine metabolism: 4, 5
- Benzoate degradation: 3, 2
- Zeatin biosynthesis: 3, 3
- Biotin metabolism: 3, 7
- ROS detoxification: 3, 8
- Others: 3, 6
- Cyanoamino acid metabolism: 2, 3
- Aminobenzoate degradation: 2, 6
- Tropane, piperidine and pyridine alkaloid biosynthesis: 2, 1
- Atrazine degradation: 2, 4
- C5-branched dibasic acid metabolism: 2, 3
- Vitamin C metabolism: 2, 1
- Bile acid metabolism: 2, 8
- Geraniol degradation: 2, 4
- tRNA Charging: 2, 1
- Lipopolysaccharide biosynthesis: 2, 3
- Histone phosphorylation: 2, 4
- Limonene and pinene degradation: 2, 2
- Unassigned: 2, 8
- Taurine and hypotaurine metabolism: 2, 3
- Carbon fixation pathways in prokaryotes: 1, 1
- Methane metabolism: 1, 2
- Caffeine metabolism: 1, 1
- Toluene degradation: 1, 1
- Nicotine degradation: 1, 1
- Heparan sulfate degradation: 1, 1
- Tetrahydrobiopterin metabolism: 1, 1
- Xylene degradation: 1, 1
- Glycosphingolipid metabolism: 1, 3
- Biosynthesis of siderophore group nonribosomal peptides: 1, 4
- Primary amine metabolism: 1, 4
- Chloroalkane and chloroalkene degradation: 1, 1
- Oxidative phosphorylation: 1, 2
- Lipoate metabolism: 1, 2
- CoA catabolism: 1, 1
- Bile acid synthesis: 1, 4